Path2Models BMID000000141548: Steroid biosynthesis
Organism: Mycobacterium smegmatis (strain ATCC 700084 / mc(2)155)
2 reactions and 1 gene.
The model assigns no subsystems; reactions are grouped by the KEGG pathway of their KEGG reaction, so a group may be only a fragment of its pathway. Arrows are two-way because the pipeline did not curate directions.

1. sterol,NADPH:oxygen oxidoreductase (14-methyl cleaving) (MNXR33163_i), EC 1.14.13.70
   4 H2O + formate + 3 NADP(+) + 4α-methyl-5α-ergosta-8,14,24(28)-trien-3β-ol <=> 2 H(+) + obtusifoliol + 3 dioxygen + 3 NADPH  (intracellular)
   Genes: MSMEG_5863

2. Lanosterol,NADPH:oxygen oxidoreductase (14-methyl cleaving) (MNXR3255_i), EC 1.14.13.70
   2 H(+) + 3 dioxygen + lanosterol + 3 NADPH <=> 4,4-dimethyl-5alpha-cholesta-8,14,24-trien-3beta-ol + 4 H2O + formate + 3 NADP(+)  (intracellular)
   Genes: MSMEG_5863